Methane metabolism in Enterobacter asburiae (strain LF7a)
Subsystem of Path2Models BMID000000141014, a genome-scale metabolic model of Enterobacter asburiae (strain LF7a). It holds 27 reactions and 52 genes.
The model assigns no subsystems; reactions are grouped by the KEGG pathway of their KEGG reaction, so a group may be only a fragment of its pathway. Arrows are two-way because the pipeline did not curate directions.

1. D-fructose-1,6-bisphosphate D-glyceraldehyde-3-phosphate-lyase (glycerone-phosphate-forming), EC 4.1.2.13
   D-fructofuranose 1,6-bisphosphate(4-) ⇌ D-glyceraldehyde 3-phosphate + glycerone phosphate  (intracellular)
   Genes: Entas_0319 or Entas_2865 or Entas_3602

2. ATP:glycerone phosphotransferase, EC 2.7.1.29
   H(+) + ADP + glycerone phosphate ⇌ ATP + glycerone  (intracellular)
   Genes: Entas_3904

3. ATP:D-fructose-6-phosphate 1-phosphotransferase, EC 2.7.1.11
   H(+) + D-fructofuranose 1,6-bisphosphate(4-) + ADP ⇌ ATP + beta-D-fructofuranose 6-phosphate(2-)  (intracellular)
   Genes: Entas_1739 or Entas_4352 or Entas_0446 or Entas_4344

4. D-Fructose-1,6-bisphosphate 1-phosphohydrolase, EC 3.1.3.11
   H2O + D-fructofuranose 1,6-bisphosphate(4-) ⇌ beta-D-fructofuranose 6-phosphate(2-) + phosphate  (intracellular)
   Genes: Entas_0446 or Entas_4344 or Entas_1739 or Entas_4352

5. 3-Phosphoserine:2-oxoglutarate aminotransferase, EC 2.6.1.52
   2-oxoglutarate + O-phospho-L-serine ⇌ 3-phospho-hydroxypyruvate + L-glutamate  (intracellular)
   Genes: Entas_1415

6. 3-Phospho-D-glycerate:NAD+ 2-oxidoreductase, EC 1.1.1.95
   H(+) + NADH(2-) + 3-phospho-hydroxypyruvate ⇌ 3-phospho-D-glycerate + NAD(+)  (intracellular)
   Genes: Entas_3596

7. 2-Phospho-D-glycerate 2,3-phosphomutase, EC 5.4.2.1, 5.4.2.4
   3-phospho-D-glycerate ⇌ 2-phospho-D-glycerate  (intracellular)
   Genes: Entas_0132 or Entas_0602 or Entas_1227

8. 2-phospho-D-glycerate hydro-lyase (phosphoenolpyruvate-forming), EC 4.2.1.11
   H2O + phosphoenolpyruvate ⇌ 2-phospho-D-glycerate  (intracellular)
   Genes: Entas_3480

9. (S)-malate:NAD+ oxidoreductase, EC 1.1.1.299, 1.1.1.37, 1.1.1.38
   H(+) + NADH(2-) + oxaloacetate ⇌ NAD(+) + (S)-malate  (intracellular)
   Genes: Entas_3923

10. D-Glycerate:NAD+ 2-oxidoreductase, EC 1.1.1.26, 1.1.1.29, 1.1.1.79, 1.1.1.81
   H(+) + NADH(2-) + 3-hydroxypyruvate ⇌ D-glycerate + NAD(+)  (intracellular)
   Genes: Entas_0646 or Entas_1568

11. Formate:NAD+ oxidoreductase, EC 1.2.1.2
   formate + NAD(+) ⇌ NADH(2-) + CO(2)  (intracellular)
   Genes: Entas_0316 or Entas_1772 or Entas_1974 or Entas_1975 or Entas_1976 or Entas_2219 or Entas_2220 or Entas_2221 or Entas_4379 or Entas_4380 or Entas_4381 or Entas_4382

12. phosphate:oxaloacetate carboxy-lyase (adding phosphate;phosphoenolpyruvate-forming), EC 4.1.1.31
   H(+) + oxaloacetate + phosphate ⇌ CO(2) + H2O + phosphoenolpyruvate  (intracellular)
   Genes: Entas_4317 or Entas_4098

13. pyruvate:ferredoxin 2-oxidoreductase (CoA-acetylating), EC 1.2.7.-, 1.2.7.1
   H(+) + CO(2) + reduced ferredoxin + acetyl-CoA(4-) ⇌ CoA + oxidized ferredoxin + pyruvate  (intracellular)
   Genes: Entas_0714 or Entas_0715 or Entas_0716 or Entas_1311 or Entas_1410 or Entas_3789 or Entas_4321 or Entas_2316

14. ATP:pyruvate,water phosphotransferase, EC 2.7.9.2
   H2O + pyruvate + ATP ⇌ 2 H(+) + AMP + phosphoenolpyruvate + phosphate  (intracellular)
   Genes: Entas_1764 or Entas_1786 or Entas_2561

15. formate:NADP+ oxidoreductase, EC 1.2.1.2, 1.2.1.43
   formate + NADP(+) ⇌ CO(2) + NADPH  (intracellular)
   Genes: Entas_0316 or Entas_1772 or Entas_1974 or Entas_1975 or Entas_1976 or Entas_2219 or Entas_2220 or Entas_2221 or Entas_4379 or Entas_4380 or Entas_4381 or Entas_4382

16. S-(hydroxymethyl)glutathione dehydrogenase, EC 1.-.-.-, 1.1.1.284
   H(+) + NADH(2-) + S-formylglutathionate(1-) ⇌ S-(hydroxymethyl)glutathione(1-) + NAD(+)  (intracellular)
   Genes: Entas_2094

17. methanol:NAD+ oxidoreductase, EC 1.1.1.244
   H(+) + NADH(2-) + formaldehyde ⇌ methanol + NAD(+)  (intracellular)
   Genes: Entas_1730 or Entas_4327

18. Methanol:oxygen oxidereductase, EC 1.1.3.13
   hydrogen peroxide + formaldehyde ⇌ methanol + dioxygen  (intracellular)
   Genes: Entas_1730 or Entas_4327

19. methanol:ferricytochrome-c oxidoreductase, EC 1.1.2.7
   2 H(+) + 2 ferrocytochrome c + formaldehyde ⇌ methanol + 2 ferricytochrome c  (intracellular)
   Genes: Entas_1730 or Entas_4327

20. O-phospho-L-serine phosphohydrolase, EC 3.1.3.2, 3.1.3.26, 3.1.3.3, 3.1.3.8
   H2O + O-phospho-L-serine ⇌ L-serine + phosphate  (intracellular)
   Genes: Entas_0593

21. 5,10-Methylenetetrahydrofolate:glycine hydroxymethyltransferase, EC 2.1.2.1
   (6R)-5,10-methylenetetrahydrofolate + H2O + glycine ⇌ L-serine + (6S)-5,6,7,8-tetrahydrofolate  (intracellular)
   Genes: Entas_3265 or Entas_3589

22. 5,10-methylenetetrahydromethanopterin:glycine hydroxymethyltransferase, EC 2.1.2.-, 2.1.2.1
   H2O + glycine + 5,10-methylenetetrahydromethanopterin(3-) ⇌ L-serine + 5,6,7,8-tetrahydromethanopterin(3-)  (intracellular)
   Genes: Entas_3265

23. L-Serine:glyoxylate aminotransferase, EC 2.6.1.45
   L-serine + glyoxylate ⇌ glycine + 3-hydroxypyruvate  (intracellular)
   Genes: Entas_3265

24. acetyl-CoA:phosphate acetyltransferase, EC 2.3.1.8
   CoA + acetyl phosphate(2-) ⇌ acetyl-CoA(4-) + phosphate  (intracellular)
   Genes: Entas_3013

25. Acetate:CoA ligase (AMP-forming), EC 6.2.1.1
   diphosphate(3-) + AMP + acetyl-CoA(4-) ⇌ CoA + acetate + ATP  (intracellular)
   Genes: Entas_0312

26. ATP:acetate phosphotransferase, EC 2.7.2.1, 2.7.2.15
   acetyl phosphate(2-) + ADP ⇌ acetate + ATP  (intracellular)
   Genes: Entas_3012

27. S-Formylglutathione hydrolase, EC 3.1.2.12
   H2O + S-formylglutathionate(1-) ⇌ H(+) + formate + glutathione  (intracellular)
   Genes: Entas_2922